Biosynthesis of amino acids - Serpentinimonas raichei
KEGG pathway cbaa01230
Organism: Serpentinimonas raichei (Prokaryotes > Bacteria > Betaproteobacteria > Serpentinimonas)
The steps and any description are KEGG's general ones. This genome's genes are matched to them by orthology.
Class: Pathway map

## Valine/isoleucine biosynthesis, pyruvate => valine / 2-oxobutanoate => isoleucine (module M00019, complete in this genome)
(1) Pyruvate => (S)-2-Acetolactate. (S)-2-Acetolactate + CO2 <=> 2 Pyruvate (R00226, EC 2.2.1.6). Catalysed by acetolactate synthase I/II/III large subunit: SRAA_0823, SRAA_1421, ilvB (SRAA_1581); acetolactate synthase I/III small subunit: ilvH (SRAA_1580).
(2) (S)-2-Acetolactate <=> 3-Hydroxy-3-methyl-2-oxobutanoic acid (R05071, EC 1.1.1.86). Catalysed by ketol-acid reductoisomerase: ilvC (SRAA_1579).
(3) 3-Hydroxy-3-methyl-2-oxobutanoic acid => (R)-2,3-Dihydroxy-3-methylbutanoate. (R)-2,3-Dihydroxy-3-methylbutanoate + NADP+ <=> 3-Hydroxy-3-methyl-2-oxobutanoic acid + NADPH + H+ (R04440, EC 1.1.1.86). Catalysed by ketol-acid reductoisomerase: ilvC.
- Alternative to steps 2-3: (S)-2-Acetolactate => (R)-2,3-Dihydroxy-3-methylbutanoate. (R)-2,3-Dihydroxy-3-methylbutanoate + NADP+ <=> (S)-2-Acetolactate + NADPH + H+ (R04439, EC 1.1.1.86). Catalysed by ketol-acid reductoisomerase: ilvC.
(4) (R)-2,3-Dihydroxy-3-methylbutanoate => 3-Methyl-2-oxobutanoic acid. (R)-2,3-Dihydroxy-3-methylbutanoate <=> 3-Methyl-2-oxobutanoic acid + H2O (R04441, EC 4.2.1.9). Catalysed by dihydroxy-acid dehydratase: ilvD (SRAA_0847).
(5) 3-Methyl-2-oxobutanoic acid <=> L-Valine. L-Valine + 2-Oxoglutarate <=> 3-Methyl-2-oxobutanoic acid + L-Glutamate (R01214, EC 2.6.1.42). Catalysed by branched-chain amino acid aminotransferase: SRAA_0331.
(6) New starting compound: 2-Oxobutanoate => (S)-2-Aceto-2-hydroxybutanoate. Pyruvate + 2-Oxobutanoate <=> (S)-2-Aceto-2-hydroxybutanoate + CO2 (R08648, EC 2.2.1.6). Catalysed by acetolactate synthase I/II/III large subunit: SRAA_0823, SRAA_1421, ilvB; acetolactate synthase I/III small subunit: ilvH.
(7) (S)-2-Aceto-2-hydroxybutanoate <=> (R)-3-Hydroxy-3-methyl-2-oxopentanoate (R05069, EC 1.1.1.86). Catalysed by ketol-acid reductoisomerase: ilvC.
(8) (R)-3-Hydroxy-3-methyl-2-oxopentanoate => (R)-2,3-Dihydroxy-3-methylpentanoate. (R)-2,3-Dihydroxy-3-methylpentanoate + NADP+ <=> (R)-3-Hydroxy-3-methyl-2-oxopentanoate + NADPH + H+ (R05068, EC 1.1.1.86). Catalysed by ketol-acid reductoisomerase: ilvC.
(9) (R)-2,3-Dihydroxy-3-methylpentanoate => (S)-3-Methyl-2-oxopentanoic acid. (R)-2,3-Dihydroxy-3-methylpentanoate <=> (S)-3-Methyl-2-oxopentanoic acid + H2O (R05070, EC 4.2.1.9). Catalysed by dihydroxy-acid dehydratase: ilvD.
(10) (S)-3-Methyl-2-oxopentanoic acid <=> L-Isoleucine. L-Isoleucine + 2-Oxoglutarate <=> (S)-3-Methyl-2-oxopentanoic acid + L-Glutamate (R02199, EC 2.6.1.42). Catalysed by branched-chain amino acid aminotransferase: SRAA_0331.

## Lysine biosynthesis, succinyl-DAP pathway, aspartate => lysine (module M00016, complete in this genome)
(1) L-Aspartate => 4-Phospho-L-aspartate. ATP + L-Aspartate <=> ADP + 4-Phospho-L-aspartate (R00480, EC 2.7.2.4). Catalysed by aspartate kinase: lysC (SRAA_1246).
(2) 4-Phospho-L-aspartate => L-Aspartate 4-semialdehyde. L-Aspartate 4-semialdehyde + Orthophosphate + NADP+ <=> 4-Phospho-L-aspartate + NADPH + H+ (R02291, EC 1.2.1.11). Catalysed by aspartate-semialdehyde dehydrogenase: SRAA_1698.
(3) L-Aspartate 4-semialdehyde => (2S,4S)-4-Hydroxy-2,3,4,5-tetrahydrodipicolinate. L-Aspartate 4-semialdehyde + Pyruvate <=> (2S,4S)-4-Hydroxy-2,3,4,5-tetrahydrodipicolinate + H2O (R10147, EC 4.3.3.7). Catalysed by 4-hydroxy-tetrahydrodipicolinate synthase: dapA (SRAA_1291).
(4) (2S,4S)-4-Hydroxy-2,3,4,5-tetrahydrodipicolinate => 2,3,4,5-Tetrahydrodipicolinate. 2,3,4,5-Tetrahydrodipicolinate + NAD+ + H2O <=> (2S,4S)-4-Hydroxy-2,3,4,5-tetrahydrodipicolinate + NADH + H+ (R04198, EC 1.17.1.8). Catalysed by 4-hydroxy-tetrahydrodipicolinate reductase: dapB (SRAA_2277). Alternatively: 2,3,4,5-Tetrahydrodipicolinate + NADP+ + H2O <=> (2S,4S)-4-Hydroxy-2,3,4,5-tetrahydrodipicolinate + NADPH + H+ (R04199, EC 1.17.1.8). Catalysed by 4-hydroxy-tetrahydrodipicolinate reductase: dapB.
(5) 2,3,4,5-Tetrahydrodipicolinate => N-Succinyl-2-L-amino-6-oxoheptanedioate. Succinyl-CoA + 2,3,4,5-Tetrahydrodipicolinate + H2O <=> CoA + N-Succinyl-2-L-amino-6-oxoheptanedioate (R04365, EC 2.3.1.117). Catalysed by 2,3,4,5-tetrahydropyridine-2,6-dicarboxylate N-succinyltransferase: dapD (SRAA_0620).
(6) N-Succinyl-2-L-amino-6-oxoheptanedioate => N-Succinyl-LL-2,6-diaminoheptanedioate. N-Succinyl-LL-2,6-diaminoheptanedioate + 2-Oxoglutarate <=> N-Succinyl-2-L-amino-6-oxoheptanedioate + L-Glutamate (R04475, EC 2.6.1.17). Catalysed by acetylornithine/N-succinyldiaminopimelate aminotransferase: SRAA_1607.
(7) N-Succinyl-LL-2,6-diaminoheptanedioate => LL-2,6-Diaminoheptanedioate. N-Succinyl-LL-2,6-diaminoheptanedioate + H2O <=> Succinate + LL-2,6-Diaminoheptanedioate (R02734, EC 3.5.1.18). Catalysed by succinyl-diaminopimelate desuccinylase: dapE (SRAA_0618).
(8) LL-2,6-Diaminoheptanedioate <=> meso-2,6-Diaminoheptanedioate (R02735, EC 5.1.1.7). Catalysed by diaminopimelate epimerase: dapF (SRAA_2020).
(9) meso-2,6-Diaminoheptanedioate => L-Lysine. meso-2,6-Diaminoheptanedioate <=> L-Lysine + CO2 (R00451, EC 4.1.1.20). Catalysed by diaminopimelate decarboxylase: SRAA_0266.

## Shikimate pathway, phosphoenolpyruvate + erythrose-4P => chorismate (module M00022, complete in this genome)
(1) Phosphoenolpyruvate + D-Erythrose 4-phosphate => 2-Dehydro-3-deoxy-D-arabino-heptonate 7-phosphate. Phosphoenolpyruvate + D-Erythrose 4-phosphate + H2O <=> 2-Dehydro-3-deoxy-D-arabino-heptonate 7-phosphate + Orthophosphate (R01826, EC 2.5.1.54). Catalysed by 3-deoxy-7-phosphoheptulonate synthase: aroG (SRAA_0057), aroF (SRAA_2370).
(2) 2-Dehydro-3-deoxy-D-arabino-heptonate 7-phosphate => 3-Dehydroquinate. 2-Dehydro-3-deoxy-D-arabino-heptonate 7-phosphate <=> 3-Dehydroquinate + Orthophosphate (R03083, EC 4.2.3.4). Catalysed by 3-dehydroquinate synthase: aroB (SRAA_0275).
(3) 3-Dehydroquinate => 3-Dehydroshikimate. 3-Dehydroquinate <=> 3-Dehydroshikimate + H2O (R03084, EC 4.2.1.10). Catalysed by 3-dehydroquinate dehydratase II: aroQ (SRAA_0906).
(4) 3-Dehydroshikimate => Shikimate. Shikimate + NADP+ <=> 3-Dehydroshikimate + NADPH + H+ (R02413, EC 1.1.1.25). Catalysed by shikimate dehydrogenase: SRAA_0946.
(5) Shikimate => Shikimate 3-phosphate. ATP + Shikimate <=> ADP + Shikimate 3-phosphate (R02412, EC 2.7.1.71). Catalysed by shikimate kinase: aroK (SRAA_0274).
(6) Shikimate 3-phosphate => 5-O-(1-Carboxyvinyl)-3-phosphoshikimate. Phosphoenolpyruvate + Shikimate 3-phosphate <=> Orthophosphate + 5-O-(1-Carboxyvinyl)-3-phosphoshikimate (R03460, EC 2.5.1.19). Catalysed by 3-phosphoshikimate 1-carboxyvinyltransferase: SRAA_1427.
(7) 5-O-(1-Carboxyvinyl)-3-phosphoshikimate => Chorismate. 5-O-(1-Carboxyvinyl)-3-phosphoshikimate <=> Chorismate + Orthophosphate (R01714, EC 4.2.3.5). Catalysed by chorismate synthase: aroC (SRAA_0905).

## Histidine biosynthesis, PRPP => histidine (module M00026, complete in this genome)
(1) 5-Phospho-alpha-D-ribose 1-diphosphate => 1-(5-Phospho-D-ribosyl)-ATP. 1-(5-Phospho-D-ribosyl)-ATP + Diphosphate <=> ATP + 5-Phospho-alpha-D-ribose 1-diphosphate (R01071, EC 2.4.2.17). Catalysed by ATP phosphoribosyltransferase: hisG (SRAA_0290); ATP phosphoribosyltransferase regulatory subunit: SRAA_0680.
(2) 1-(5-Phospho-D-ribosyl)-ATP => Phosphoribosyl-AMP. 1-(5-Phospho-D-ribosyl)-ATP + H2O <=> Phosphoribosyl-AMP + Diphosphate (R04035, EC 3.6.1.31). Catalysed by phosphoribosyl-ATP pyrophosphohydrolase: hisE (SRAA_1633).
(3) Phosphoribosyl-AMP => 5-(5-Phospho-D-ribosylaminoformimino)-1-(5-phosphoribosyl)-imidazole-4-carboxamide. Phosphoribosyl-AMP + H2O <=> 5-(5-Phospho-D-ribosylaminoformimino)-1-(5-phosphoribosyl)-imidazole-4-carboxamide (R04037, EC 3.5.4.19). Catalysed by phosphoribosyl-AMP cyclohydrolase: hisI (SRAA_1634).
(4) 5-(5-Phospho-D-ribosylaminoformimino)-1-(5-phosphoribosyl)-imidazole-4-carboxamide <=> N-(5'-Phospho-D-1'-ribulosylformimino)-5-amino-1-(5''-phospho-D-ribosyl)-4-imidazolecarboxamide (R04640, EC 5.3.1.16). Catalysed by phosphoribosylformimino-5-aminoimidazole carboxamide ribotide isomerase: hisA (SRAA_0310).
(5) N-(5'-Phospho-D-1'-ribulosylformimino)-5-amino-1-(5''-phospho-D-ribosyl)-4-imidazolecarboxamide => D-erythro-1-(Imidazol-4-yl)glycerol 3-phosphate. N-(5'-Phospho-D-1'-ribulosylformimino)-5-amino-1-(5''-phospho-D-ribosyl)-4-imidazolecarboxamide + L-Glutamine <=> D-erythro-1-(Imidazol-4-yl)glycerol 3-phosphate + 1-(5'-Phosphoribosyl)-5-amino-4-imidazolecarboxamide + L-Glutamate (R04558, EC 4.3.2.10). Catalysed by imidazole glycerol-phosphate synthase subunit HisF: hisF (SRAA_0311); imidazole glycerol-phosphate synthase subunit HisH: hisH (SRAA_0309).
(6) D-erythro-1-(Imidazol-4-yl)glycerol 3-phosphate => 3-(Imidazol-4-yl)-2-oxopropyl phosphate. D-erythro-1-(Imidazol-4-yl)glycerol 3-phosphate <=> 3-(Imidazol-4-yl)-2-oxopropyl phosphate + H2O (R03457, EC 4.2.1.19). Catalysed by imidazoleglycerol-phosphate dehydratase: hisB (SRAA_0308).
(7) 3-(Imidazol-4-yl)-2-oxopropyl phosphate => L-Histidinol phosphate. L-Histidinol phosphate + 2-Oxoglutarate <=> 3-(Imidazol-4-yl)-2-oxopropyl phosphate + L-Glutamate (R03243, EC 2.6.1.9). Catalysed by histidinol-phosphate aminotransferase: hisC (SRAA_0307), SRAA_0432.
(8) L-Histidinol phosphate => L-Histidinol. Reaction R03013. No gene is listed for this step.
(9) L-Histidinol => L-Histidinal. L-Histidinol + NAD+ <=> L-Histidinal + NADH + H+ (R03012, EC 1.1.1.23). Catalysed by histidinol dehydrogenase: hisD (SRAA_0291).
(10) L-Histidinal => L-Histidine. L-Histidinal + H2O + NAD+ <=> L-Histidine + NADH + H+ (R01163, EC 1.1.1.23). Catalysed by histidinol dehydrogenase: hisD.

## Tryptophan biosynthesis, chorismate => tryptophan (module M00023, complete in this genome)
(1) Chorismate => Anthranilate. Chorismate + Ammonia <=> Anthranilate + Pyruvate + H2O (R00985, EC 4.1.3.27). Catalysed by anthranilate synthase component I: trpE (SRAA_2035); anthranilate synthase component II: SRAA_2033. Alternatively: Chorismate + L-Glutamine <=> Anthranilate + Pyruvate + L-Glutamate (R00986, EC 4.1.3.27). Catalysed by anthranilate synthase component I: trpE; anthranilate synthase component II: SRAA_2033.
(2) Anthranilate => N-(5-Phospho-D-ribosyl)anthranilate. N-(5-Phospho-D-ribosyl)anthranilate + Diphosphate <=> Anthranilate + 5-Phospho-alpha-D-ribose 1-diphosphate (R01073, EC 2.4.2.18). Catalysed by anthranilate phosphoribosyltransferase: trpD (SRAA_2032).
(3) N-(5-Phospho-D-ribosyl)anthranilate <=> 1-(2-Carboxyphenylamino)-1-deoxy-D-ribulose 5-phosphate (R03509, EC 5.3.1.24). Catalysed by phosphoribosylanthranilate isomerase: SRAA_1701.
(4) 1-(2-Carboxyphenylamino)-1-deoxy-D-ribulose 5-phosphate => Indoleglycerol phosphate. 1-(2-Carboxyphenylamino)-1-deoxy-D-ribulose 5-phosphate <=> Indoleglycerol phosphate + CO2 + H2O (R03508, EC 4.1.1.48). Catalysed by indole-3-glycerol phosphate synthase: trpC (SRAA_2031).
(5) Indoleglycerol phosphate => L-Tryptophan. L-Serine + Indoleglycerol phosphate <=> L-Tryptophan + D-Glyceraldehyde 3-phosphate + H2O (R02722, EC 4.2.1.20). Catalysed by tryptophan synthase alpha chain: trpA (SRAA_1703); tryptophan synthase beta chain: trpB (SRAA_1702); tryptophan synthase beta chain: SRAA_0537.

## Glycolysis, core module involving three-carbon compounds (module M00002, complete in this genome)
(1) Glycerone phosphate <=> D-Glyceraldehyde 3-phosphate. D-Glyceraldehyde 3-phosphate <=> Glycerone phosphate (R01015, EC 5.3.1.1). Catalysed by triosephosphate isomerase (TIM): tpiA (SRAA_0742).
(2) D-Glyceraldehyde 3-phosphate <=> 3-Phospho-D-glyceroyl phosphate. D-Glyceraldehyde 3-phosphate + Orthophosphate + NAD+ <=> 3-Phospho-D-glyceroyl phosphate + NADH + H+ (R01061, EC 1.2.1.12). Catalysed by glyceraldehyde 3-phosphate dehydrogenase (phosphorylating): SRAA_2326.
(3) 3-Phospho-D-glyceroyl phosphate <=> 3-Phospho-D-glycerate. ATP + 3-Phospho-D-glycerate <=> ADP + 3-Phospho-D-glyceroyl phosphate (R01512, EC 2.7.2.3). Catalysed by phosphoglycerate kinase: pgk (SRAA_2327).
(4) 3-Phospho-D-glycerate <=> 2-Phospho-D-glycerate. 2-Phospho-D-glycerate <=> 3-Phospho-D-glycerate (R01518, EC 5.4.2.11). Catalysed by 2,3-bisphosphoglycerate-dependent phosphoglycerate mutase: gpmA (SRAA_0839); 2,3-bisphosphoglycerate-dependent phosphoglycerate mutase: SRAA_1755.
(5) 2-Phospho-D-glycerate <=> Phosphoenolpyruvate. 2-Phospho-D-glycerate <=> Phosphoenolpyruvate + H2O (R00658, EC 4.2.1.11). Catalysed by enolase 1/2/3: eno (SRAA_0611).
(6) Phosphoenolpyruvate => Pyruvate. ATP + Pyruvate <=> ADP + Phosphoenolpyruvate (R00200, EC 2.7.1.40). Catalysed by pyruvate kinase: pyk (SRAA_2319).

## Threonine biosynthesis, aspartate => homoserine => threonine (module M00018, complete in this genome)
(1) L-Aspartate => 4-Phospho-L-aspartate. Reaction R00480 (lysC), as in step 1 of module M00016.
(2) 4-Phospho-L-aspartate => L-Aspartate 4-semialdehyde. Reaction R02291 (SRAA_1698), as in step 2 of module M00016.
(3) L-Aspartate 4-semialdehyde => L-Homoserine. L-Homoserine + NAD+ <=> L-Aspartate 4-semialdehyde + NADH + H+ (R01773, EC 1.1.1.3). Catalysed by homoserine dehydrogenase: thrA (SRAA_0765). Alternatively: L-Homoserine + NADP+ <=> L-Aspartate 4-semialdehyde + NADPH + H+ (R01775, EC 1.1.1.3). Catalysed by homoserine dehydrogenase: thrA.
(4) L-Homoserine => O-Phospho-L-homoserine. ATP + L-Homoserine <=> ADP + O-Phospho-L-homoserine (R01771, EC 2.7.1.39). Catalysed by homoserine kinase type II: SRAA_0370.
(5) O-Phospho-L-homoserine => L-Threonine. O-Phospho-L-homoserine + H2O <=> L-Threonine + Orthophosphate (R01466, EC 4.2.3.1). Catalysed by threonine synthase: thrC (SRAA_0766).

## Ornithine biosynthesis, glutamate => ornithine (module M00028, complete in this genome)
(1) L-Glutamate => N-Acetyl-L-glutamate. Acetyl-CoA + L-Glutamate <=> CoA + N-Acetyl-L-glutamate (R00259, EC 2.3.1.1). Catalysed by glutamate N-acetyltransferase / amino-acid N-acetyltransferase: SRAA_0117; amino-acid N-acetyltransferase: SRAA_0410.
(2) N-Acetyl-L-glutamate => N-Acetyl-L-glutamate 5-phosphate. ATP + N-Acetyl-L-glutamate <=> ADP + N-Acetyl-L-glutamate 5-phosphate (R02649, EC 2.7.2.8). Catalysed by acetylglutamate kinase: argB (SRAA_1905).
(3) N-Acetyl-L-glutamate 5-phosphate => N-Acetyl-L-glutamate 5-semialdehyde. N-Acetyl-L-glutamate 5-semialdehyde + Orthophosphate + NADP+ <=> N-Acetyl-L-glutamate 5-phosphate + NADPH + H+ (R03443, EC 1.2.1.38). Catalysed by N-acetyl-gamma-glutamyl-phosphate reductase: SRAA_1834.
(4) N-Acetyl-L-glutamate 5-semialdehyde => N-Acetylornithine. N-Acetylornithine + 2-Oxoglutarate <=> N-Acetyl-L-glutamate 5-semialdehyde + L-Glutamate (R02283, EC 2.6.1.11). Catalysed by acetylornithine/N-succinyldiaminopimelate aminotransferase: SRAA_1607.
(5) N-Acetylornithine => L-Ornithine. N-Acetylornithine + L-Glutamate <=> L-Ornithine + N-Acetyl-L-glutamate (R02282, EC 2.3.1.35). Catalysed by glutamate N-acetyltransferase / amino-acid N-acetyltransferase: SRAA_0117.

## Pentose phosphate pathway, non-oxidative phase, fructose-6P => ribose-5P (module M00007, complete in this genome)
(1) D-Fructose 6-phosphate + D-Glyceraldehyde 3-phosphate <=> D-Erythrose 4-phosphate + D-Xylulose 5-phosphate (R01067, EC 2.2.1.1). Catalysed by transketolase: SRAA_2324.
(2) D-Erythrose 4-phosphate + D-Fructose 6-phosphate <=> Sedoheptulose 7-phosphate + D-Glyceraldehyde 3-phosphate. Sedoheptulose 7-phosphate + D-Glyceraldehyde 3-phosphate <=> D-Erythrose 4-phosphate + D-Fructose 6-phosphate (R08575, EC 2.2.1.2). Catalysed by transaldolase: SRAA_0945.
(3) Sedoheptulose 7-phosphate + D-Glyceraldehyde 3-phosphate <=> D-Ribose 5-phosphate + D-Xylulose 5-phosphate (R01641, EC 2.2.1.1). Catalysed by transketolase: SRAA_2324.
(4) D-Xylulose 5-phosphate <=> D-Ribulose 5-phosphate. D-Ribulose 5-phosphate <=> D-Xylulose 5-phosphate (R01529, EC 5.1.3.1). Catalysed by ribulose-phosphate 3-epimerase: SRAA_2064.
(5) D-Ribulose 5-phosphate <=> D-Ribose 5-phosphate. D-Ribose 5-phosphate <=> D-Ribulose 5-phosphate (R01056, EC 5.3.1.6). Catalysed by ribose 5-phosphate isomerase A: rpiA (SRAA_0687).

## Serine biosynthesis, glycerate-3P => serine (module M00020, complete in this genome)
(1) 3-Phospho-D-glycerate <=> 3-Phosphonooxypyruvate. 3-Phospho-D-glycerate + NAD+ <=> 3-Phosphonooxypyruvate + NADH + H+ (R01513, EC 1.1.1.95). Catalysed by D-3-phosphoglycerate dehydrogenase / 2-oxoglutarate reductase: SRAA_0670.
(2) 3-Phosphonooxypyruvate <=> O-Phospho-L-serine. O-Phospho-L-serine + 2-Oxoglutarate <=> 3-Phosphonooxypyruvate + L-Glutamate (R04173, EC 2.6.1.52). Catalysed by phosphoserine aminotransferase: SRAA_1430.
(3) O-Phospho-L-serine => L-Serine. O-Phospho-L-serine + H2O <=> L-Serine + Orthophosphate (R00582, EC 3.1.3.3). Catalysed by phosphoserine phosphatase: SRAA_0538.

## Phenylalanine biosynthesis, chorismate => phenylpyruvate => phenylalanine (module M00024, complete in this genome)
(1) Chorismate <=> Prephenate (R01715, EC 5.4.99.5). Catalysed by chorismate mutase / prephenate dehydratase: SRAA_1429.
(2) Prephenate => Phenylpyruvate. Prephenate <=> Phenylpyruvate + H2O + CO2 (R01373, EC 4.2.1.51). Catalysed by chorismate mutase / prephenate dehydratase: SRAA_1429.
(3) Phenylpyruvate => L-Phenylalanine. L-Phenylalanine + 2-Oxoglutarate <=> Phenylpyruvate + L-Glutamate (R00694, EC 2.6.1.57, 2.6.1.9). Catalysed by histidinol-phosphate aminotransferase: hisC, SRAA_0432; aromatic-amino-acid transaminase: aspC (SRAA_1303).

## Tyrosine biosynthesis, chorismate => HPP => tyrosine (module M00025, complete in this genome)
(1) Chorismate => Prephenate. Reaction R01715 (SRAA_1429), as in step 1 of module M00024.
(2) Prephenate => 3-(4-Hydroxyphenyl)pyruvate. Prephenate + NAD+ <=> 3-(4-Hydroxyphenyl)pyruvate + CO2 + NADH + H+ (R01728, EC 1.3.1.12). Catalysed by prephenate dehydrogenase: SRAA_1428.
(3) 3-(4-Hydroxyphenyl)pyruvate => L-Tyrosine. L-Tyrosine + 2-Oxoglutarate <=> 3-(4-Hydroxyphenyl)pyruvate + L-Glutamate (R00734, EC 2.6.1.57, 2.6.1.9). Catalysed by histidinol-phosphate aminotransferase: hisC, SRAA_0432; aromatic-amino-acid transaminase: aspC.

## Citrate cycle, first carbon oxidation, oxaloacetate => 2-oxoglutarate (module M00010, complete in this genome)
(1) Oxaloacetate + Acetyl-CoA => Citrate. Citrate + CoA <=> Acetyl-CoA + H2O + Oxaloacetate (R00351, EC 2.3.3.1). Catalysed by citrate synthase: gltA (SRAA_1691).
(2) Citrate => Isocitrate. Citrate <=> cis-Aconitate + H2O (R01325, EC 4.2.1.3). Catalysed by aconitate hydratase 2 / 2-methylisocitrate dehydratase: acnB (SRAA_1681). Then: Isocitrate <=> cis-Aconitate + H2O (R01900, EC 4.2.1.3). Catalysed by aconitate hydratase 2 / 2-methylisocitrate dehydratase: acnB. Alternatively: Citrate <=> Isocitrate (R01324, EC 4.2.1.3). Catalysed by aconitate hydratase 2 / 2-methylisocitrate dehydratase: acnB.
(3) Isocitrate => 2-Oxoglutarate. Isocitrate + NADP+ <=> Oxalosuccinate + NADPH + H+ (R01899, EC 1.1.1.42). Catalysed by isocitrate dehydrogenase: icd (SRAA_0781), SRAA_1873. Then: Oxalosuccinate <=> 2-Oxoglutarate + CO2 (R00268, EC 1.1.1.42). Catalysed by isocitrate dehydrogenase: icd, SRAA_1873. Alternatively: Isocitrate + NADP+ <=> 2-Oxoglutarate + CO2 + NADPH + H+ (R00267, EC 1.1.1.42). Catalysed by isocitrate dehydrogenase: icd, SRAA_1873.

## Proline biosynthesis, glutamate => proline (module M00015, complete in this genome)
(1) L-Glutamate => L-Glutamyl 5-phosphate. ATP + L-Glutamate <=> ADP + L-Glutamyl 5-phosphate (R00239, EC 2.7.2.11). Catalysed by glutamate 5-kinase: proB (SRAA_1615).
(2) L-Glutamyl 5-phosphate => L-Glutamate 5-semialdehyde. L-Glutamate 5-semialdehyde + Orthophosphate + NADP+ <=> L-Glutamyl 5-phosphate + NADPH + H+ (R03313, EC 1.2.1.41). Catalysed by glutamate-5-semialdehyde dehydrogenase: proA (SRAA_2235).
(3) L-Glutamate 5-semialdehyde => (S)-1-Pyrroline-5-carboxylate. L-Glutamate 5-semialdehyde <=> (S)-1-Pyrroline-5-carboxylate + H2O (R03314). Non-enzymatic.
(4) (S)-1-Pyrroline-5-carboxylate => L-Proline. L-Proline + NADP+ <=> (S)-1-Pyrroline-5-carboxylate + NADPH + H+ (R01251, EC 1.5.1.2). Catalysed by pyrroline-5-carboxylate reductase: SRAA_0026.

## Arginine biosynthesis, ornithine => arginine (module M00844, complete in this genome)
(1) Carbamoyl phosphate + L-Ornithine => L-Citrulline. Carbamoyl phosphate + L-Ornithine <=> Orthophosphate + L-Citrulline (R01398, EC 2.1.3.3). Catalysed by ornithine carbamoyltransferase: argF (SRAA_1608).
(2) L-Citrulline + L-Aspartate => N-(L-Arginino)succinate. ATP + L-Citrulline + L-Aspartate <=> AMP + Diphosphate + N-(L-Arginino)succinate (R01954, EC 6.3.4.5). Catalysed by argininosuccinate synthase: SRAA_1486.
(3) N-(L-Arginino)succinate => L-Arginine + Fumarate. N-(L-Arginino)succinate <=> Fumarate + L-Arginine (R01086, EC 4.3.2.1). Catalysed by argininosuccinate lyase: SRAA_1926.

## Methionine biosynthesis, aspartate => homoserine => methionine (module M00017, partly present)
(1) L-Aspartate => 4-Phospho-L-aspartate. Reaction R00480 (lysC), as in step 1 of module M00016.
(2) 4-Phospho-L-aspartate => L-Aspartate 4-semialdehyde. Reaction R02291 (SRAA_1698), as in step 2 of module M00016.
(3) L-Aspartate 4-semialdehyde => L-Homoserine. Reaction R01773 (thrA), as in step 3 of module M00018. Alternatively: Reaction R01775 (thrA), as in step 3 of module M00018.
(4) L-Homoserine => O-Succinyl-L-homoserine. Succinyl-CoA + L-Homoserine <=> CoA + O-Succinyl-L-homoserine (R01777, EC 2.3.1.46). Catalysed by homoserine O-acetyltransferase/O-succinyltransferase: metX (SRAA_1850).
(5) O-Succinyl-L-homoserine => L-Cystathionine. Reaction R03260. No gene is listed for this step.
(6) From the product of step 3: L-Homoserine => O-Phospho-L-homoserine. Reaction R01771 (SRAA_0370), as in step 4 of module M00018.
(7) O-Phospho-L-homoserine => L-Cystathionine. Reaction R13363. No gene is listed for this step.
(8) L-Cystathionine => L-Homocysteine. L-Cystathionine + H2O <=> L-Homocysteine + Ammonia + Pyruvate (R01286, EC 4.4.1.13). Catalysed by cysteine-S-conjugate beta-lyase: SRAA_0682.
(9) L-Homocysteine => L-Methionine. 5-Methyltetrahydrofolate + L-Homocysteine <=> Tetrahydrofolate + L-Methionine (R00946, EC 2.1.1.13). Catalysed by 5-methyltetrahydrofolate--homocysteine methyltransferase: SRAA_1961, SRAA_2360. Alternatively: 5-Methyltetrahydropteroyltri-L-glutamate + L-Homocysteine <=> Tetrahydropteroyltri-L-glutamate + L-Methionine (R04405, EC 2.1.1.14). Catalysed by 5-methyltetrahydropteroyltriglutamate--homocysteine methyltransferase: SRAA_1076.

## Isoleucine biosynthesis, pyruvate => 2-oxobutanoate (module M00535, partly present)
(1) Pyruvate => (R)-2-Methylmalate. Reaction R07399. No gene is listed for this step.
(2) (R)-2-Methylmalate => 2-Methylmaleate. (R)-2-Methylmalate <=> 2-Methylmaleate + H2O (R03896, EC 4.2.1.35). Catalysed by 3-isopropylmalate/(R)-2-methylmalate dehydratase large subunit: leuC (SRAA_1692); 3-isopropylmalate/(R)-2-methylmalate dehydratase small subunit: leuD (SRAA_1694).
(3) 2-Methylmaleate => D-erythro-3-Methylmalate. 2-Methylmaleate + H2O <=> D-erythro-3-Methylmalate (R03898, EC 4.2.1.35). Catalysed by 3-isopropylmalate/(R)-2-methylmalate dehydratase large subunit: leuC; 3-isopropylmalate/(R)-2-methylmalate dehydratase small subunit: leuD.
(4) D-erythro-3-Methylmalate => 2-Oxobutanoate. 2-Oxobutanoate + CO2 + NADH + H+ <=> D-erythro-3-Methylmalate + NAD+ (R00994, EC 1.1.1.85). Catalysed by 3-isopropylmalate dehydrogenase: leuB (SRAA_1695).

## Formaldehyde assimilation, ribulose monophosphate pathway (module M00345, partly present)
(1) D-Ribulose 5-phosphate + Formaldehyde <=> D-arabino-Hex-3-ulose 6-phosphate. Reaction R05338. No gene is listed for this step.
(2) D-arabino-Hex-3-ulose 6-phosphate <=> D-Fructose 6-phosphate. Reaction R05339. No gene is listed for this step.
(3) D-Fructose 6-phosphate <=> D-Fructose 1,6-bisphosphate. ATP + D-Fructose 6-phosphate <=> ADP + D-Fructose 1,6-bisphosphate (R00756, EC 2.7.1.11). Catalysed by ATP-dependent phosphofructokinase / diphosphate-dependent phosphofructokinase: SRAA_2250.
(4) D-Fructose 1,6-bisphosphate <=> D-Glyceraldehyde 3-phosphate. D-Fructose 1,6-bisphosphate <=> Glycerone phosphate + D-Glyceraldehyde 3-phosphate (R01068, EC 4.1.2.13). Catalysed by fructose-bisphosphate aldolase, class II: fbaA-2 (SRAA_2328).

## Further reactions
- L-Threonine => 2-Oxobutanoate. L-Threonine <=> 2-Oxobutanoate + Ammonia (R00996, EC 4.3.1.19). Catalysed by threonine dehydratase: SRAA_1803.
- L-Methionine => S-Adenosyl-L-methionine. Orthophosphate + Diphosphate + S-Adenosyl-L-methionine <=> ATP + L-Methionine + H2O (R00177, EC 2.5.1.6). Catalysed by S-adenosylmethionine synthetase: SRAA_0260.
- S-Adenosyl-L-homocysteine => S-Ribosyl-L-homocysteine. S-Adenosyl-L-homocysteine + H2O <=> S-Ribosyl-L-homocysteine + Adenine (R00194, EC 3.2.2.9). Catalysed by adenosylhomocysteine nucleosidase: SRAA_2284.
- Prephenate => L-Arogenate. Oxaloacetate + L-Arogenate <=> L-Aspartate + Prephenate (R01731, EC 2.6.1.57). Catalysed by aromatic-amino-acid transaminase: aspC.
- L-Arogenate => L-Phenylalanine. L-Arogenate <=> L-Phenylalanine + H2O + CO2 (R00691, EC 4.2.1.51). Catalysed by chorismate mutase / prephenate dehydratase: SRAA_1429.
- L-Serine => O-Acetyl-L-serine. L-Serine + Acetyl-CoA <=> O-Acetyl-L-serine + CoA (R00586, EC 2.3.1.30). Catalysed by serine O-acetyltransferase: cysE (SRAA_0454).
- D-Ribose 5-phosphate => 5-Phospho-alpha-D-ribose 1-diphosphate. ATP + D-Ribose 5-phosphate <=> AMP + 5-Phospho-alpha-D-ribose 1-diphosphate (R01049, EC 2.7.6.1). Catalysed by ribose-phosphate pyrophosphokinase: SRAA_1115.
- 3-Methyl-2-oxobutanoic acid => alpha-Isopropylmalate. alpha-Isopropylmalate + CoA <=> Acetyl-CoA + 3-Methyl-2-oxobutanoic acid + H2O (R01213, EC 2.3.3.13). Catalysed by 2-isopropylmalate synthase: leuA (SRAA_0528).
- alpha-Isopropylmalate => (2R,3S)-3-Isopropylmalate. (2R,3S)-3-Isopropylmalate <=> alpha-Isopropylmalate (R10170, EC 4.2.1.33). Catalysed by 3-isopropylmalate/(R)-2-methylmalate dehydratase large subunit: leuC; 3-isopropylmalate/(R)-2-methylmalate dehydratase small subunit: leuD.
- (2R,3S)-3-Isopropylmalate => 4-Methyl-2-oxopentanoate. (2R,3S)-3-Isopropylmalate + NAD+ <=> 4-Methyl-2-oxopentanoate + CO2 + NADH + H+ (R10052, EC 1.1.1.85). Catalysed by 3-isopropylmalate dehydrogenase: leuB.
- L-Glutamate => L-Glutamine. ATP + L-Glutamate + Ammonia <=> ADP + Orthophosphate + L-Glutamine (R00253, EC 6.3.1.2). Catalysed by glutamine synthetase: SRAA_1916, SRAA_2194.
- L-Glutamine => L-Glutamate. 2 L-Glutamate + NADP+ <=> L-Glutamine + 2-Oxoglutarate + NADPH + H+ (R00114, EC 1.4.1.13). Catalysed by glutamate synthase (NADPH) large chain: SRAA_0278; glutamate synthase (NADPH) small chain: gltD (SRAA_0279).
- Glycine <=> L-Serine. 5,10-Methylenetetrahydrofolate + Glycine + H2O <=> Tetrahydrofolate + L-Serine (R00945, EC 2.1.2.1). Catalysed by glycine hydroxymethyltransferase: glyA (SRAA_1572).
- L-Serine => Pyruvate. L-Serine <=> Pyruvate + Ammonia (R00220, EC 4.3.1.19). Catalysed by threonine dehydratase: SRAA_1803.
- 2-Oxoglutarate <=> L-Glutamate. L-Alanine + 2-Oxoglutarate <=> Pyruvate + L-Glutamate (R00258, EC 2.6.1.2). Catalysed by alanine-synthesizing transaminase: SRAA_0764.
- (S)-1-Pyrroline-5-carboxylate => L-Proline. L-Proline + NAD+ <=> (S)-1-Pyrroline-5-carboxylate + NADH + H+ (R01248, EC 1.5.1.2). Catalysed by pyrroline-5-carboxylate reductase: SRAA_0026.
- O-Acetyl-L-serine => S-Sulfo-L-cysteine. O-Acetyl-L-serine + Thiosulfate <=> S-Sulfo-L-cysteine + Acetate (R03132, EC 2.5.1.144). Catalysed by S-sulfo-L-cysteine synthase (O-acetyl-L-serine-dependent): cysM (SRAA_1524).
- L-Histidinol => L-Histidine. L-Histidinol + 2 NAD+ + H2O <=> L-Histidine + 2 NADH + 2 H+ (R01158, EC 1.1.1.23). Catalysed by histidinol dehydrogenase: hisD.
- L-Leucine <=> 4-Methyl-2-oxopentanoate. L-Leucine + 2-Oxoglutarate <=> 4-Methyl-2-oxopentanoate + L-Glutamate (R01090, EC 2.6.1.42). Catalysed by branched-chain amino acid aminotransferase: SRAA_0331.

## Modules complete in this genome
- Valine/isoleucine biosynthesis, pyruvate => valine / 2-oxobutanoate => isoleucine (M00019)
- Serine biosynthesis, glycerate-3P => serine (M00020)
- Shikimate pathway, phosphoenolpyruvate + erythrose-4P => chorismate (M00022)
- Tryptophan biosynthesis, chorismate => tryptophan (M00023)
- Phenylalanine biosynthesis, chorismate => phenylpyruvate => phenylalanine (M00024)
- Tyrosine biosynthesis, chorismate => HPP => tyrosine (M00025)
- Histidine biosynthesis, PRPP => histidine (M00026)
- Ornithine biosynthesis, glutamate => ornithine (M00028)
- Citrate cycle, first carbon oxidation, oxaloacetate => 2-oxoglutarate (M00010)
- Glycolysis, core module involving three-carbon compounds (M00002)
- PRPP biosynthesis, ribose-5P => PRPP (M00005)
- Pentose phosphate pathway, non-oxidative phase, fructose-6P => ribose-5P (M00007)
- Proline biosynthesis, glutamate => proline (M00015)
- Lysine biosynthesis, succinyl-DAP pathway, aspartate => lysine (M00016)
- Threonine biosynthesis, aspartate => homoserine => threonine (M00018)
- Isoleucine biosynthesis, threonine => 2-oxobutanoate => isoleucine (M00570)
- Leucine biosynthesis, 2-oxoisovalerate => 2-oxoisocaproate (M00432)
- Arginine biosynthesis, ornithine => arginine (M00844)
